A KEGG organism pathway
Organism: Humidisolicoccus flavus (Prokaryotes > Bacteria > Actinomycetota > Humidisolicoccus)
The steps and any description are KEGG's general ones. This genome's genes are matched to them by orthology.

Reaction sequence 1:
(1) alpha-D-Glucose => alpha-D-Glucose 6-phosphate. ATP + alpha-D-Glucose <=> ADP + alpha-D-Glucose 6-phosphate (R01786, EC 2.7.1.2). Catalysed by glucokinase: U2H20_05435, U2H20_09025, U2H20_10330. Alternatively: Polyphosphate + alpha-D-Glucose <=> Polyphosphate + alpha-D-Glucose 6-phosphate (R02189, EC 2.7.1.63). Catalysed by polyphosphate glucokinase: U2H20_02070.
(2) alpha-D-Glucose 6-phosphate <=> D-Fructose 6-phosphate (R13199, EC 5.3.1.9). Catalysed by glucose-6-phosphate isomerase: U2H20_02755.
(3) D-Fructose 6-phosphate => D-Fructose 1,6-bisphosphate. ATP + D-Fructose 6-phosphate <=> ADP + D-Fructose 1,6-bisphosphate (R00756, EC 2.7.1.11). Catalysed by ATP-dependent phosphofructokinase / diphosphate-dependent phosphofructokinase: U2H20_00735.
(4) D-Fructose 1,6-bisphosphate <=> Glycerone phosphate + D-Glyceraldehyde 3-phosphate (R01068, EC 4.1.2.13). Catalysed by fructose-bisphosphate aldolase, class II: fbaA (U2H20_05535), U2H20_10345.
(5) Glycerone phosphate <=> D-Glyceraldehyde 3-phosphate. D-Glyceraldehyde 3-phosphate <=> Glycerone phosphate (R01015, EC 5.3.1.1). Catalysed by triosephosphate isomerase (TIM): tpiA (U2H20_02725), U2H20_05500.
(6) D-Glyceraldehyde 3-phosphate <=> 3-Phospho-D-glyceroyl phosphate. D-Glyceraldehyde 3-phosphate + Orthophosphate + NAD+ <=> 3-Phospho-D-glyceroyl phosphate + NADH + H+ (R01061, EC 1.2.1.12). Catalysed by glyceraldehyde 3-phosphate dehydrogenase (phosphorylating): gap (U2H20_02715), U2H20_04470.
(7) 3-Phospho-D-glyceroyl phosphate <=> 3-Phospho-D-glycerate. ATP + 3-Phospho-D-glycerate <=> ADP + 3-Phospho-D-glyceroyl phosphate (R01512, EC 2.7.2.3). Catalysed by phosphoglycerate kinase: U2H20_02720.
(8) 3-Phospho-D-glycerate <=> 2-Phospho-D-glycerate. 2-Phospho-D-glycerate <=> 3-Phospho-D-glycerate (R01518, EC 5.4.2.11). Catalysed by 2,3-bisphosphoglycerate-dependent phosphoglycerate mutase: U2H20_06325.
(9) 2-Phospho-D-glycerate <=> Phosphoenolpyruvate. 2-Phospho-D-glycerate <=> Phosphoenolpyruvate + H2O (R00658, EC 4.2.1.11). Catalysed by enolase 1/2/3: eno (U2H20_11465).
(10) Phosphoenolpyruvate => Pyruvate. ATP + Pyruvate <=> ADP + Phosphoenolpyruvate (R00200, EC 2.7.1.40). Catalysed by pyruvate kinase: pyk (U2H20_02630).

Reaction sequence 2:
(1) D-Fructose 6-phosphate + D-Glyceraldehyde 3-phosphate <=> D-Erythrose 4-phosphate + D-Xylulose 5-phosphate (R01067, EC 2.2.1.1). Catalysed by transketolase: tkt (U2H20_02765), U2H20_07615.
(2) D-Erythrose 4-phosphate + D-Fructose 6-phosphate <=> Sedoheptulose 7-phosphate + D-Glyceraldehyde 3-phosphate. Sedoheptulose 7-phosphate + D-Glyceraldehyde 3-phosphate <=> D-Erythrose 4-phosphate + D-Fructose 6-phosphate (R08575, EC 2.2.1.2). Catalysed by transaldolase: tal (U2H20_02760).
(3) Sedoheptulose 7-phosphate + D-Glyceraldehyde 3-phosphate <=> D-Ribose 5-phosphate + D-Xylulose 5-phosphate (R01641, EC 2.2.1.1). Catalysed by transketolase: tkt, U2H20_07615.
(4) D-Xylulose 5-phosphate <=> D-Ribulose 5-phosphate. D-Ribulose 5-phosphate <=> D-Xylulose 5-phosphate (R01529, EC 5.1.3.1). Catalysed by ribulose-phosphate 3-epimerase: rpe (U2H20_02560).
(5) D-Ribulose 5-phosphate <=> D-Ribose 5-phosphate. D-Ribose 5-phosphate <=> D-Ribulose 5-phosphate (R01056, EC 5.3.1.6). Catalysed by ribose 5-phosphate isomerase B: U2H20_01335, U2H20_05505.

Reaction sequence 3:
(1) Glycine + Lipoylprotein <=> [Protein]-S8-aminomethyldihydrolipoyllysine + CO2 (R03425, EC 1.4.4.2). Catalysed by glycine cleavage system P protein (glycine dehydrogenase): gcvP (U2H20_00310).
(2) [Protein]-S8-aminomethyldihydrolipoyllysine + Tetrahydrofolate <=> Dihydrolipoylprotein + 5,10-Methylenetetrahydrofolate + Ammonia (R04125, EC 2.1.2.10). Catalysed by glycine cleavage system T protein (aminomethyltransferase): gcvT (U2H20_00300).
(3) Dihydrolipoylprotein => Lipoylprotein. Dihydrolipoylprotein + NAD+ <=> Lipoylprotein + NADH + H+ (R03815, EC 1.8.1.4). Catalysed by dihydrolipoyl dehydrogenase: lpdA (U2H20_02130).
(4) From the substrate of step 2: Glycine + Tetrahydrofolate => Ammonia + 5,10-Methylenetetrahydrofolate. Glycine + Tetrahydrofolate + NAD+ <=> 5,10-Methylenetetrahydrofolate + Ammonia + CO2 + NADH + H+ (R01221, EC 1.4.1.27). Catalysed by glycine cleavage system P protein (glycine dehydrogenase): gcvP; dihydrolipoyl dehydrogenase: lpdA; glycine cleavage system T protein (aminomethyltransferase): gcvT; glycine cleavage system H protein: gcvH (U2H20_00305).

Reaction sequence 4:
(1) 3-Phospho-D-glycerate => 3-Phosphonooxypyruvate. 3-Phospho-D-glycerate + NAD+ <=> 3-Phosphonooxypyruvate + NADH + H+ (R01513, EC 1.1.1.95). Catalysed by D-3-phosphoglycerate dehydrogenase / 2-oxoglutarate reductase: U2H20_06785, U2H20_10405, serA (U2H20_11810).
(2) 3-Phosphonooxypyruvate => O-Phospho-L-serine. O-Phospho-L-serine + 2-Oxoglutarate <=> 3-Phosphonooxypyruvate + L-Glutamate (R04173, EC 2.6.1.52). Catalysed by phosphoserine aminotransferase: serC (U2H20_06075).
(3) O-Phospho-L-serine => L-Serine. O-Phospho-L-serine + H2O <=> L-Serine + Orthophosphate (R00582, EC 3.1.3.3). Catalysed by phosphoserine phosphatase: serB (U2H20_02850).

Reaction sequence 5:
(1) Oxaloacetate + Acetyl-CoA <=> Citrate. Citrate + CoA <=> Acetyl-CoA + H2O + Oxaloacetate (R00351, EC 2.3.3.1, 2.3.3.5). Catalysed by citrate synthase: U2H20_00365; 2-methylcitrate synthase: U2H20_05715.
(2) Citrate => Isocitrate. Citrate <=> cis-Aconitate + H2O (R01325, EC 4.2.1.3). Catalysed by aconitate hydratase A / 2-methylisocitrate dehydratase: acnA (U2H20_02215). Then: Isocitrate <=> cis-Aconitate + H2O (R01900, EC 4.2.1.3). Catalysed by aconitate hydratase A / 2-methylisocitrate dehydratase: acnA. Alternatively: Citrate <=> Isocitrate (R01324, EC 4.2.1.3). Catalysed by aconitate hydratase A / 2-methylisocitrate dehydratase: acnA.
(3) Isocitrate => 2-Oxoglutarate. Isocitrate + NADP+ <=> Oxalosuccinate + NADPH + H+ (R01899, EC 1.1.1.42). Catalysed by isocitrate dehydrogenase: U2H20_06635. Then: Oxalosuccinate <=> 2-Oxoglutarate + CO2 (R00268, EC 1.1.1.42). Catalysed by isocitrate dehydrogenase: U2H20_06635. Alternatively: Isocitrate + NADP+ <=> 2-Oxoglutarate + CO2 + NADPH + H+ (R00267, EC 1.1.1.42). Catalysed by isocitrate dehydrogenase: U2H20_06635.

Reaction sequence 6:
(1) L-Serine => O-Acetyl-L-serine. L-Serine + Acetyl-CoA <=> O-Acetyl-L-serine + CoA (R00586, EC 2.3.1.30). Catalysed by serine O-acetyltransferase: epsC (U2H20_05200).
(2) O-Acetyl-L-serine + Hydrogen sulfide => L-Cysteine. O-Acetyl-L-serine + Hydrogen sulfide <=> L-Cysteine + Acetate (R00897, EC 2.5.1.47). Catalysed by cysteine synthase: cysK (U2H20_05195).

Reaction sequence 7:
(1) Acetyl-CoA <=> Acetyl phosphate. Acetyl-CoA + Orthophosphate <=> CoA + Acetyl phosphate (R00230, EC 2.3.1.8). Catalysed by phosphate acetyltransferase: pta (U2H20_10665).
(2) Acetyl phosphate <=> Acetate. ATP + Acetate <=> ADP + Acetyl phosphate (R00315, EC 2.7.2.1). Catalysed by acetate kinase: U2H20_10670.

Reaction sequence 8 (genes listed for only part of it):
(1) CO2 + D-Ribulose 1,5-bisphosphate => 3-Phospho-D-glycerate. Reaction R00024. No gene is listed for this step.
(2) 3-Phospho-D-glycerate <=> 3-Phospho-D-glyceroyl phosphate. Reaction R01512 (U2H20_02720), as in step 7 of reaction sequence 1.
(3) 3-Phospho-D-glyceroyl phosphate <=> D-Glyceraldehyde 3-phosphate. Reaction R01061 (gap, U2H20_04470), as in step 6 of reaction sequence 1.
(4) D-Glyceraldehyde 3-phosphate <=> Glycerone phosphate. Reaction R01015 (tpiA, U2H20_05500), as in step 5 of reaction sequence 1.
(5) D-Glyceraldehyde 3-phosphate + Glycerone phosphate <=> D-Fructose 1,6-bisphosphate. Reaction R01068 (fbaA, U2H20_10345), as in step 4 of reaction sequence 1.
(6) D-Fructose 1,6-bisphosphate => D-Fructose 6-phosphate. D-Fructose 1,6-bisphosphate + H2O <=> D-Fructose 6-phosphate + Orthophosphate (R00762, EC 3.1.3.11). Catalysed by fructose-1,6-bisphosphatase II: glpX (U2H20_05475).
(7) D-Fructose 6-phosphate + D-Glyceraldehyde 3-phosphate <=> D-Erythrose 4-phosphate + D-Xylulose 5-phosphate. Reaction R01067 (tkt, U2H20_07615), as in step 1 of reaction sequence 2.
(8) D-Erythrose 4-phosphate + Glycerone phosphate => Sedoheptulose 1,7-bisphosphate. Sedoheptulose 1,7-bisphosphate <=> Glycerone phosphate + D-Erythrose 4-phosphate (R01829, EC 4.1.2.13). Catalysed by fructose-bisphosphate aldolase, class II: fbaA, U2H20_10345.
(9) From the product of step 7: D-Erythrose 4-phosphate + D-Fructose 6-phosphate <=> Sedoheptulose 7-phosphate + D-Glyceraldehyde 3-phosphate. Reaction R08575 (tal), as in step 2 of reaction sequence 2.
(10) From the product of step 8: Sedoheptulose 1,7-bisphosphate => Sedoheptulose 7-phosphate. Reaction R01845. No gene is listed for this step.
(11) Sedoheptulose 7-phosphate + D-Glyceraldehyde 3-phosphate <=> D-Ribose 5-phosphate + D-Xylulose 5-phosphate. Reaction R01641 (tkt, U2H20_07615), as in step 3 of reaction sequence 2.
(12) D-Ribose 5-phosphate <=> D-Ribulose 5-phosphate. Reaction R01056 (U2H20_01335, U2H20_05505), as in step 5 of reaction sequence 2.
(13) From the product of step 11: D-Xylulose 5-phosphate <=> D-Ribulose 5-phosphate. Reaction R01529 (rpe), as in step 4 of reaction sequence 2.
(14) D-Ribulose 5-phosphate => D-Ribulose 1,5-bisphosphate. Reaction R01523. No gene is listed for this step.

Reaction sequence 9 (genes listed for only part of it):
(1) beta-D-Glucose 6-phosphate => D-Glucono-1,5-lactone 6-phosphate. Reaction R02736 or R10907. No gene is listed for this step.
(2) D-Glucono-1,5-lactone 6-phosphate => 6-Phospho-D-gluconate. D-Glucono-1,5-lactone 6-phosphate + H2O <=> 6-Phospho-D-gluconate (R02035, EC 3.1.1.31). Catalysed by 6-phosphogluconolactonase: pgl (U2H20_02740).
(3) 6-Phospho-D-gluconate => D-Ribulose 5-phosphate. 6-Phospho-D-gluconate + NADP+ <=> D-Ribulose 5-phosphate + CO2 + NADPH + H+ (R01528, EC 1.1.1.44). Catalysed by 6-phosphogluconate dehydrogenase: gndA (U2H20_11420). Alternatively: 6-Phospho-D-gluconate + NAD+ <=> D-Ribulose 5-phosphate + CO2 + NADH + H+ (R10221, EC 1.1.1.343). Catalysed by 6-phosphogluconate dehydrogenase: gndA.
(4) D-Ribulose 5-phosphate <=> D-Xylulose 5-phosphate. Reaction R01529 (rpe), as in step 4 of reaction sequence 2.
(5) From the product of step 3: D-Ribulose 5-phosphate <=> D-Ribose 5-phosphate. Reaction R01056 (U2H20_01335, U2H20_05505), as in step 5 of reaction sequence 2.
(6) D-Ribose 5-phosphate + D-Xylulose 5-phosphate <=> Sedoheptulose 7-phosphate + D-Glyceraldehyde 3-phosphate. Reaction R01641 (tkt, U2H20_07615), as in step 3 of reaction sequence 2.
(7) Sedoheptulose 7-phosphate + D-Glyceraldehyde 3-phosphate <=> D-Erythrose 4-phosphate + D-Fructose 6-phosphate. Reaction R08575 (tal), as in step 2 of reaction sequence 2.
(8) D-Erythrose 4-phosphate + D-Xylulose 5-phosphate <=> D-Fructose 6-phosphate + D-Glyceraldehyde 3-phosphate. Reaction R01067 (tkt, U2H20_07615), as in step 1 of reaction sequence 2.
(9) D-Fructose 6-phosphate <=> alpha-D-Glucose 6-phosphate. Reaction R13199 (U2H20_02755), as in step 2 of reaction sequence 1.
(10) alpha-D-Glucose 6-phosphate <=> beta-D-Glucose 6-phosphate (R02739, EC 5.3.1.9). Catalysed by glucose-6-phosphate isomerase: U2H20_02755.

Reaction sequence 10 (genes listed for only part of it):
(1) Acetyl-CoA + Oxaloacetate <=> Citrate. Reaction R00351 (U2H20_00365, U2H20_05715), as in step 1 of reaction sequence 5.
(2) Citrate => Isocitrate. Reaction R01325 (acnA), as in step 2 of reaction sequence 5. Then: Reaction R01900 (acnA), as in step 2 of reaction sequence 5. Alternatively: Reaction R01324 (acnA), as in step 2 of reaction sequence 5.
(3) Isocitrate => 2-Oxoglutarate. Reaction R01899 (U2H20_06635), as in step 3 of reaction sequence 5. Then: Reaction R00268 (U2H20_06635), as in step 3 of reaction sequence 5. Alternatively: Reaction R00267 (U2H20_06635), as in step 3 of reaction sequence 5.
(4) 2-Oxoglutarate + Enzyme N6-(lipoyl)lysine => [Dihydrolipoyllysine-residue succinyltransferase] S-succinyldihydrolipoyllysine. 2-Oxoglutarate + Thiamin diphosphate <=> 3-Carboxy-1-hydroxypropyl-ThPP + CO2 (R00621, EC 1.2.4.2). Catalysed by multifunctional 2-oxoglutarate metabolism enzyme: U2H20_00775. Then: 3-Carboxy-1-hydroxypropyl-ThPP + Enzyme N6-(lipoyl)lysine <=> [Dihydrolipoyllysine-residue succinyltransferase] S-succinyldihydrolipoyllysine + Thiamin diphosphate (R03316, EC 1.2.4.2). Catalysed by multifunctional 2-oxoglutarate metabolism enzyme: U2H20_00775. Alternatively: 2-Oxoglutarate + Enzyme N6-(lipoyl)lysine <=> [Dihydrolipoyllysine-residue succinyltransferase] S-succinyldihydrolipoyllysine + CO2 (R01700, EC 1.2.4.2). Catalysed by multifunctional 2-oxoglutarate metabolism enzyme: U2H20_00775.
(5) [Dihydrolipoyllysine-residue succinyltransferase] S-succinyldihydrolipoyllysine => Succinyl-CoA + Enzyme N6-(dihydrolipoyl)lysine. Succinyl-CoA + Enzyme N6-(dihydrolipoyl)lysine <=> CoA + [Dihydrolipoyllysine-residue succinyltransferase] S-succinyldihydrolipoyllysine (R02570, EC 2.3.1.61). Catalysed by multifunctional 2-oxoglutarate metabolism enzyme: U2H20_00775.
(6) Enzyme N6-(dihydrolipoyl)lysine => Enzyme N6-(lipoyl)lysine. Enzyme N6-(dihydrolipoyl)lysine + NAD+ <=> Enzyme N6-(lipoyl)lysine + NADH + H+ (R07618, EC 1.8.1.4). Catalysed by dihydrolipoyl dehydrogenase: lpdA.
(7) Succinyl-CoA <=> Succinate. ATP + Succinate + CoA <=> ADP + Orthophosphate + Succinyl-CoA (R00405, EC 6.2.1.5). Catalysed by succinyl-CoA synthetase alpha subunit: sucD (U2H20_06675); succinyl-CoA synthetase beta subunit: sucC (U2H20_06680).
(8) Succinate <=> Fumarate. Quinone + Succinate <=> Hydroquinone + Fumarate (R02164, EC 1.3.5.1). Catalysed by succinate dehydrogenase flavoprotein subunit: sdhA (U2H20_10945); succinate dehydrogenase iron-sulfur subunit: U2H20_10940; succinate dehydrogenase cytochrome b subunit: sdhC (U2H20_10955); succinate dehydrogenase membrane anchor subunit: U2H20_10950.
(9) Fumarate <=> (S)-Malate. (S)-Malate <=> Fumarate + H2O (R01082, EC 4.2.1.2). Catalysed by fumarate hydratase, class II: U2H20_05565.
(10) (S)-Malate => Oxaloacetate. Reaction R00342 or R00361. No gene is listed for this step.

Reaction sequence 11 (genes listed for only part of it):
(1) D-Gluconic acid => 2-Dehydro-3-deoxy-D-gluconate. Reaction R01538. No gene is listed for this step.
(2) 2-Dehydro-3-deoxy-D-gluconate => 2-Dehydro-3-deoxy-6-phospho-D-gluconate. ATP + 2-Dehydro-3-deoxy-D-gluconate <=> ADP + 2-Dehydro-3-deoxy-6-phospho-D-gluconate (R01541, EC 2.7.1.45). Catalysed by 2-dehydro-3-deoxygluconokinase: U2H20_09390.
(3) 2-Dehydro-3-deoxy-6-phospho-D-gluconate <=> D-Glyceraldehyde 3-phosphate + Pyruvate (R05605, EC 4.1.2.14). Catalysed by 2-dehydro-3-deoxyphosphogluconate aldolase / (4S)-4-hydroxy-2-oxoglutarate aldolase: U2H20_09385.
(4) D-Glyceraldehyde 3-phosphate <=> 3-Phospho-D-glyceroyl phosphate. Reaction R01061 (gap, U2H20_04470), as in step 6 of reaction sequence 1.
(5) 3-Phospho-D-glyceroyl phosphate <=> 3-Phospho-D-glycerate. Reaction R01512 (U2H20_02720), as in step 7 of reaction sequence 1.

Further reactions:
- Acetyl-CoA => Malonyl-CoA. ATP + Acetyl-CoA + HCO3- <=> ADP + Orthophosphate + Malonyl-CoA (R00742, EC 6.4.1.2). Catalysed by acetyl-CoA/propionyl-CoA/long-chain acyl-CoA carboxylase, biotin carboxylase, biotin carboxyl carrier protein: U2H20_11100.
- Propanoyl-CoA => (S)-Methylmalonyl-CoA. ATP + Propanoyl-CoA + HCO3- <=> ADP + Orthophosphate + (S)-Methylmalonyl-CoA (R01859, EC 6.4.1.3). Catalysed by acetyl-CoA/propionyl-CoA/long-chain acyl-CoA carboxylase, biotin carboxylase, biotin carboxyl carrier protein: U2H20_11100; propionyl-CoA/long-chain acyl-CoA carboxylase carboxyl transferase subunit: U2H20_11130.
- Acetoacetyl-CoA <=> Acetyl-CoA. 2 Acetyl-CoA <=> CoA + Acetoacetyl-CoA (R00238, EC 2.3.1.9). Catalysed by acetyl-CoA C-acetyltransferase: U2H20_03335.
- Pyruvate => Oxaloacetate. ATP + Pyruvate + HCO3- <=> ADP + Orthophosphate + Oxaloacetate (R00344, EC 6.4.1.1). Catalysed by pyruvate carboxylase: U2H20_03305.
- Hydrogen peroxide => Oxygen. 2 Hydrogen peroxide <=> Oxygen + 2 H2O (R00009, EC 1.11.1.6). Catalysed by catalase: U2H20_03660.
- Glycine => L-Serine. 5,10-Methylenetetrahydrofolate + Glycine + H2O <=> Tetrahydrofolate + L-Serine (R00945, EC 2.1.2.1). Catalysed by glycine hydroxymethyltransferase: glyA (U2H20_06565).
- Acetate => Acetyl-CoA. ATP + Acetate + CoA <=> AMP + Diphosphate + Acetyl-CoA (R00235, EC 6.2.1.1). Catalysed by acetyl-CoA synthetase: acs (U2H20_10785).
- 10-Formyltetrahydrofolate => 5,10-Methenyltetrahydrofolate. 5,10-Methenyltetrahydrofolate + H2O <=> 10-Formyltetrahydrofolate + H+ (R01655, EC 3.5.4.9). Catalysed by methylenetetrahydrofolate dehydrogenase (NADP+) / methenyltetrahydrofolate cyclohydrolase: U2H20_06560.
- 5,10-Methenyltetrahydrofolate => 5,10-Methylenetetrahydrofolate. 5,10-Methylenetetrahydrofolate + NADP+ <=> 5,10-Methenyltetrahydrofolate + NADPH (R01220, EC 1.5.1.5). Catalysed by methylenetetrahydrofolate dehydrogenase (NADP+) / methenyltetrahydrofolate cyclohydrolase: U2H20_06560.
- 5,10-Methylenetetrahydrofolate => 5-Methyltetrahydrofolate. 5-Methyltetrahydrofolate + NAD+ <=> 5,10-Methylenetetrahydrofolate + NADH + H+ (R07168, EC 1.5.1.54). Catalysed by methylenetetrahydrofolate reductase (NADH): U2H20_04735.
- Propanoyl-CoA => Propenoyl-CoA. Propanoyl-CoA + Oxygen <=> Propenoyl-CoA + Hydrogen peroxide (R12356, EC 1.3.3.6). Catalysed by acyl-CoA oxidase: U2H20_09360.
- 3-Oxopropanoate => Acetyl-CoA. 3-Oxopropanoate + CoA + NAD+ <=> Acetyl-CoA + CO2 + NADH + H+ (R00705, EC 1.2.1.18, 1.2.1.27). Catalysed by malonate-semialdehyde dehydrogenase (acetylating) / methylmalonate-semialdehyde dehydrogenase: U2H20_02105, U2H20_08545.
- 3-Oxopropanoate => Acetyl-CoA. 3-Oxopropanoate + CoA + NADP+ <=> Acetyl-CoA + CO2 + NADPH + H+ (R00706, EC 1.2.1.18). Catalysed by malonate-semialdehyde dehydrogenase (acetylating) / methylmalonate-semialdehyde dehydrogenase: U2H20_02105, U2H20_08545.
- D-Ribose 5-phosphate <=> 5-Phospho-alpha-D-ribose 1-diphosphate. ATP + D-Ribose 5-phosphate <=> AMP + 5-Phospho-alpha-D-ribose 1-diphosphate (R01049, EC 2.7.6.1). Catalysed by ribose-phosphate pyrophosphokinase: U2H20_11410.
- 2-Methylcitrate => (Z)-But-2-ene-1,2,3-tricarboxylate. 2-Methylcitrate <=> (Z)-But-2-ene-1,2,3-tricarboxylate + H2O (R04424, EC 4.2.1.79). Catalysed by 2-methylcitrate dehydratase: U2H20_05730.
- (Z)-But-2-ene-1,2,3-tricarboxylate <=> (2S,3R)-3-Hydroxybutane-1,2,3-tricarboxylate. (2S,3R)-3-Hydroxybutane-1,2,3-tricarboxylate <=> (Z)-But-2-ene-1,2,3-tricarboxylate + H2O (R04425, EC 4.2.1.99). Catalysed by aconitate hydratase A / 2-methylisocitrate dehydratase: acnA.
- Pyruvate => Acetyl-CoA. Pyruvate + CoA + NAD+ <=> Acetyl-CoA + CO2 + NADH + H+ (R00209, EC 1.2.1.104). Catalysed by pyruvate dehydrogenase E1 component: aceE (U2H20_02010); dihydrolipoyl dehydrogenase: lpdA; pyruvate dehydrogenase E2 component (dihydrolipoyllysine-residue acetyltransferase): sucB (U2H20_02125), U2H20_06250.
- Butanoyl-CoA => Crotonoyl-CoA. Butanoyl-CoA + FAD <=> FADH2 + Crotonoyl-CoA (R01175, EC 1.3.3.6). Catalysed by acyl-CoA oxidase: U2H20_09360.
- 2-Oxoglutarate => Succinyl-CoA. 2-Oxoglutarate + CoA + NAD+ <=> Succinyl-CoA + CO2 + NADH + H+ (R08549, EC 1.2.1.105). Catalysed by dihydrolipoyl dehydrogenase: lpdA; multifunctional 2-oxoglutarate metabolism enzyme: U2H20_00775.
- alpha-D-Glucose 6-phosphate <=> beta-D-Fructose 6-phosphate (R02740, EC 5.3.1.9). Catalysed by glucose-6-phosphate isomerase: U2H20_02755.
- L-Serine => Ammonia + Pyruvate. L-Serine <=> Pyruvate + Ammonia (R00220, EC 4.3.1.17, 4.3.1.19). Catalysed by L-serine dehydratase: U2H20_09280; threonine dehydratase: ilvA (U2H20_11600).
- D-Gluconic acid => 6-Phospho-D-gluconate. ATP + D-Gluconic acid <=> ADP + 6-Phospho-D-gluconate (R01737, EC 2.7.1.12). Catalysed by gluconokinase: U2H20_08370.

Other genes on the map:
- prpB (U2H20_05725): (GenBank) methylisocitrate lyase [K03417; EC 4.1.3.30]

This pathway is Carbon metabolism - Humidisolicoccus flavus.
KEGG pathway hfa01200
Class: Pathway map

Modules complete in this genome:
- Serine biosynthesis, glycerate-3P => serine (M00020)
- Cysteine biosynthesis, serine => cysteine (M00021)
- Citrate cycle, first carbon oxidation, oxaloacetate => 2-oxoglutarate (M00010)
- Glycolysis, core module involving three-carbon compounds (M00002)
- PRPP biosynthesis, ribose-5P => PRPP (M00005)
- Glycolysis (Embden-Meyerhof pathway), glucose => pyruvate (M00001)
- Pentose phosphate pathway, non-oxidative phase, fructose-6P => ribose-5P (M00007)
- Glycine cleavage system (M00621)
- Phosphate acetyltransferase-acetate kinase pathway, acetyl-CoA => acetate (M00579)
- Pyruvate oxidation, pyruvate => acetyl-CoA (M00307)
